1354.501 (emmamglass/ProbioticsAndWomensHealth), a genome-scale metabolic model of Enterococcus hirae: subsystems with one or two reactions
The model file names no subsystems; reactions are grouped by the subsystem or pathway that their identifiers have in BiGG, VMH, KEGG or MetaCyc, so a group may be only a fragment of its pathway.
The model names genes by KEGG entries, such as mru:mru_1426. These are probably homologs, not this organism's own genes.

1. Glu-Trna(Gln):L-Glutamine Amido-Ligase(Adp-Forming), EC 6.3.5.7
   L-Glutamine + Glu-tRNA(Gln) + H2O + ATP <-> Gln-tRNA(Gln) + ADP + Phosphate + L-Glutamate + H+  (cytosol)
   Genes: mru:mru_1426 or ehr:EHR_10790 or edu:LIU_09380 or ehr:EHR_10805 or ert:EUR_22340
2. Asp-tRNA(Asn):L-glutamine amido-ligase (ADP-forming), EC 6.3.5.6
   Asn-tRNA(Asn) + ADP + Phosphate + L-Glutamate + 2 H+ <-> Asp-tRNA(Asn) + H2O + ATP + L-Glutamine  (cytosol)
   Genes: ehr:EHR_10790 or edu:LIU_09380 or ehr:EHR_10805 or ert:EUR_22340
Subsystem: Aminoacyl-tRNA biosynthesis

1. Pyruvate Dehydrogenase, EC 1.2.1.-, 1.2.1.M10, 1.2.4.1
   NAD + CoA + Pyruvate <-> CO2 + Acetyl-CoA + NADH  (cytosol)
   Genes: ehr:EHR_12855 or ehr:EHR_12865 or ehr:EHR_12860 or ehr:EHR_12850
Subsystem: pyruvate fermentation to acetate and lactate I

1. Complex_II, EC 1.3.5.1
   Succinate + Q <-> Fumarate + QH2  (cytosol)
   Genes: crn:CAR_c23730 or ehr:EHR_01170 or vpi:BW732_08300
2. Pyruvic Carboxylase, EC 6.4.1.1
   ATP + Pyruvate + H2CO3 -> ADP + Phosphate + Oxaloacetate + H+  (cytosol)
   Genes: ehr:EHR_12790
Subsystem: Citrate cycle (TCA cycle)

1. Transketolase, Putative, EC 2.2.1.1
   D-fructose-6-phosphate + Glyceraldehyde3-phosphate <-> D-Xylulose5-phosphate + D-Erythrose4-phosphate  (cytosol)
   Genes: emu:EMQU_2570 or apv:Apar_0129 or ehr:EHR_12335 or ecas:ECBG_01696
2. Sedoheptulose 1,7-Bisphosphate D-Glyceraldehyde-3-Phosphate-Lyase, EC 4.1.2.-, 4.1.2.13
   D-Erythrose4-phosphate + Glycerone-phosphate <-> Sedoheptulose 1,7-bisphosphate  (cytosol)
   Genes: ehr:EHR_07910 or ehr:EHR_04570 or ehr:EHR_05280 or ehr:EHR_07870 or eav:EH197_22630
Subsystem: Carbon fixation in photosynthetic organisms

1. 3-Ketolactose Hydrolase, EC 3.2.1.23
   3-Ketolactose + H2O <-> beta-D-Glucose + 3-Keto-beta-D-galactose  (cytosol)
   Genes: edu:LIU_09225 or ehr:EHR_10875 or lrs:PX52LOC_03356
Subsystem: lactose degradation II

1. L-Aspartate 1-Carboxy-Lyase (Beta-Alanine-Forming), EC 4.1.1.11, 4.1.1.15
   L-Aspartate + H+ -> beta-Alanine + CO2  (cytosol)
   Genes: vni:VIBNI_A2557 or glj:GKIL_0849
2. 3-Hydroxypropionyl-CoA hydro-lyase, EC 4.2.1.116, 4.2.1.17
   3-Hydroxypropanoyl-CoA <-> Acrylyl-CoA + H2O  (cytosol)
   Genes: dex:HWD60_13890
Subsystem: beta-Alanine metabolism

1. R06113, EC 3.2.1.122, 3.2.1.93
   H2O + Trehalose 6-phosphate <-> beta-D-Glucose + beta-D-Glucose 6-phosphate  (cytosol)
   Genes: ehr:EHR_03275
Subsystem: trehalose degradation I (low osmolarity)

1. FMNH2:NAD+ oxidoreductase, EC 1.5.1.-, 1.5.1.29, 1.5.1.39
   FMNH2 + NAD <-> FMN + NADH + H+  (cytosol)
   Genes: lje:BUE77_07795
Subsystem: Butirosin and neomycin biosynthesis

1. D-Ribose Pyranase, EC 5.-.-.-, 5.4.99.-, 5.4.99.62
   Ribose <-> beta-D-Ribofuranose  (cytosol)
   Genes: ehr:EHR_02120
Subsystem: ribose phosphorylation

1. Acrylamidase, EC 3.5.1.4
   Acrylamide + H2O -> Acrylate + NH3  (cytosol)
   Genes: lagg:B0E33_10030 or ehr:EHR_11765
2. rxn03704, EC 1.13.11.2
   3-Vinylcatechol + O2 -> 2-Hydroxy-6-oxoocta-2,4,7-trienoate + H+  (cytosol)
   Genes: ehr:EHR_02140
Subsystem: Styrene degradation

1. Udp-N-Acetyl-D-Glucosamine:Undecaprenyl-Phosphate N-Acetyl-D-Glucosamine Phosphotransferase, EC 2.7.8.33
   UDP-N-acetylglucosamine + Undecaprenylphosphate <-> Undecaprenyl diphospho N-acetyl-glucosamine + UMP  (cytosol)
   Genes: ehr:EHR_00215 or dti:Desti_2538
Subsystem: enterobacterial common antigen biosynthesis

1. Phosphoenolpyruvate:glycerone phosphotransferase, EC 2.7.1.121
   Phosphoenolpyruvate + Glycerone -> Pyruvate + Glycerone-phosphate  (cytosol)
   Genes: ara:Arad_7536 or ehr:EHR_03495 or ehr:EHR_03490 or cai:Caci_1098 or ehr:EHR_03500 or rjg:CCGE525_31900
Subsystem: glycerol degradation V

1. rxn07486, EC 2.7.1.69
   L-Ascorbate + Protein N-pros-phosphohistidine <-> L-Ascorbate 6-phosphate + Protein histidine  (cytosol)
   Genes: bcir:C2I06_15950 or ehr:EHR_13100 or pih:UB51_09680 or ehr:EHR_13095 or ehr:EHR_13090
2. L-ascorbate 6-phosphate lactonase, EC 3.1.1.-
   L-Ascorbate 6-phosphate + H2O <-> 3-keto-L-gulonate-6-phosphate  (cytosol)
   Genes: meku:HUW50_17530 or ehr:EHR_13105
Subsystem: Ascorbate and aldarate metabolism

1. Alcohol:Nad+ Oxidoreductase, EC 1.1.1.1
   (2-Naphthyl)methanol + NAD <-> 2-Naphthaldehyde + NADH + H+  (cytosol)
   Genes: reh:H16_B1699 or ehr:EHR_03695 or efc:EFAU004_00331 or lros:LROSL1_0248
2. 1-Hydroxymethylnaphthalene:Nad+ Oxidoreductase, EC 1.1.1.1
   1-Naphthalenemethanol + NAD <-> 1-Naphthaldehyde + NADH + H+  (cytosol)
   Genes: reh:H16_B1699 or ehr:EHR_03695 or efc:EFAU004_00331 or lros:LROSL1_0248
Subsystem: Naphthalene degradation

1. primary_alcohol:NAD+ oxidoreductase, EC 1.1.1.1, 1.1.1.71
   1-Alcohol + NAD <-> RCHO + NADH + H+  (cytosol)
   Genes: reh:H16_B1699 or ehr:EHR_03695 or efc:EFAU004_00331 or lros:LROSL1_0248
2. Probable Enoyl-Coa Hydratase/Isomerase, EC 4.2.1.-, 4.2.1.17, 4.2.1.55
   H2O + Crotonyl-CoA <-> (S)-3-Hydroxybutyryl-CoA  (cytosol)
   Genes: dex:HWD60_13890
Subsystem: Fatty Acid Degradation

1. Retinol Dehydrogenase, EC 1.1.1.1, 1.1.1.105
   Retinol + NAD <-> Retinal + NADH + H+  (cytosol)
   Genes: reh:H16_B1699 or efc:EFAU004_00331 or lros:LROSL1_0248
Subsystem: Retinol metabolism

1. acetyl-CoA:demethylphosphinothricin N-acetyltransferase, EC 2.3.1.-, 2.3.1.183
   Demethylphosphinothricin + Acetyl-CoA <-> N-Adpt + CoA + H+  (cytosol)
   Genes: strc:AA958_19955
Subsystem: Phosphonate and phosphinate metabolism

1. (R)-Prunasin beta-D-glucohydrolase, EC 3.2.1.118
   H2O + (R)-Prunasin <-> Mandelonitrile + ALPHA-D-GLUCOSE  (cytosol)
   Genes: now:GBF35_11770 or ehr:EHR_10485 or ehr:EHR_09245 or pfla:Pflav_048140 or ehr:EHR_10940
2. amygdalin beta-glucosidase, EC 3.2.1.117
   (R)-Prunasin + ALPHA-D-GLUCOSE <-> (R)-Amygdalin + H2O  (cytosol)
   Genes: now:GBF35_11770 or ehr:EHR_10485 or ehr:EHR_09245 or pfla:Pflav_048140 or ehr:EHR_10940
Subsystem: Cyanoamino acid metabolism

1. Beta-D-Glucosyl-2-Coumarinate Glucohydrolase, EC 3.2.1.21
   beta-D-Glucosyl-2-coumarinate + H2O <-> 2-Coumarinate + beta-D-Glucose  (cytosol)
   Genes: now:GBF35_11770 or ehr:EHR_10485 or ehr:EHR_09245 or pfla:Pflav_048140 or ehr:EHR_10940
2. S-Adenosyl-L-Methionine:Caffeoyl-Coa 3-O-Methyltransferase, EC 2.1.1.104
   5-Hydroxyferuloyl-CoA + S-Adenosyl-L-methionine <-> Sinapoyl-CoA + S-Adenosyl-homocysteine + H+  (cytosol)
   Genes: mhd:Marky_1547
Subsystem: Phenylpropanoid biosynthesis

1. Perillyl-alcohol:NAD+ oxidoreductase, EC 1.1.1.144
   Perillyl alcohol + NAD <-> Perillaldehyde + NADH + H+  (cytosol)
   Genes: ag:AAC25032
2. 4-isopropenyl-7-methyloxepan-2-one lactonohydrolase, EC 3.1.1.83
   (4S,7R)-4-Isopropenyl-7-methyl-2-oxo-oxepanone + H2O -> (3S)-6-Hydroxy-3-isopropenyl-heptanoate + H+  (cytosol)
   Genes: kphy:AOZ06_24390 or ajo:RZ95_00605 or lmoi:VV02_08280
Subsystem: Limonene and pinene degradation

1. Glutathione: 15-HPETE oxidoreductase, EC 1.11.1.9
   15(S)-HPETE + 2 GSH -> 15(S)-HETE + H2O + Oxidized glutathione  (cytosol)
   Genes: ehr:EHR_03180
2. Glutathione: 5-HPETE oxidoreductase, EC 1.11.1.9
   5(S)-HPETE + 2 GSH -> 5-HETE + H2O + Oxidized glutathione  (cytosol)
   Genes: ehr:EHR_03180
Subsystem: Arachidonic acid metabolism

1. Atech2, EC 4.2.1.119, 4.2.1.17, 4.2.1.55
   3-Hydroxybutanoyl-CoA <-> H2O + Crotonyl-CoA  (cytosol)
   Genes: dex:HWD60_13890
Subsystem: unsaturated, even numbered fatty acid beta-oxidation

1. Adenylyl-Molybdopterin:Molybdate Molybdate Transferase (Amp-Forming), EC 2.10.1.1
   Molybdate + 5'-O-{[({[(5aR,8R,9aR)-2-amino-4-oxo-6-sulfanyl-7-sulfido-3,5,5a,8,9a,10-hexahydro-4H-pyrano[3,2-g]pteridin-8-yl]methoxy}phosphinato)oxy]phosphinato}adenosine + H+ <-> Mo-molybdopterin + H2O + AMP  (cytosol)
   Genes: lxl:KDY119_02433 or iva:Isova_2221 or aai:AARI_04680
Subsystem: molybdenum cofactor biosynthesis

1. rxn07573, EC 1.1.1.-
   3-Oxostearoyl-CoA + NADPH + H+ <-> 3-Hydroxystearoyl-CoA + NADP  (cytosol)
   Genes: ehr:EHR_14215 or ehr:EHR_10285 or hyh:D3Y59_07045 or mye:AB431_13245 or ehr:EHR_04180
Subsystem: Biosynthesis of unsaturated fatty acids

1. N-cyclohexylformamide hydro-lyase, EC 4.2.1.103
   N-Cyclohexylformamide + H+ <-> Cyclohexyl isocyanide + H2O  (cytosol)
   Genes: meta:Y590_04890
2. epsilon-Caprolactone lactonohydrolase, EC 3.1.1.-, 3.1.1.17
   2-Oxepanone + H2O -> 6-Hydroxyhexanoate + H+  (cytosol)
   Genes: kphy:AOZ06_24390 or ajo:RZ95_00605 or lmoi:VV02_08280
Subsystem: Caprolactam degradation

1. ATP:lipoate adenylyltransferase, EC 2.7.7.63
   ATP + (R)-Lipoic acid -> PPi + Lipoyl-AMP  (cytosol)
   Genes: ehr:EHR_13415 or ehr:EHR_00945 or mpn:MPN389
2. rxn07585, EC 2.7.7.63
   Lipoyl-AMP + Apoprotein <-> Protein N6-(lipoyl)lysine + AMP + 2 H+  (cytosol)
   Genes: ehr:EHR_13415 or ehr:EHR_00945 or mpn:MPN389
Subsystem: Lipoic acid metabolism

1. Propanoyl-Coa:Nadp+ 2-Oxidoreductase, Nucleus, EC 1.3.1.-, 1.3.1.84
   NADP + Propionyl-CoA <-> NADPH + H+ + Acrylyl-CoA  (cytosol)
   Genes: ehr:EHR_01130 or age:AA314_03269
2. Nadh-Dependent Fumarate Reductase, EC 1.3.1.6
   NAD + Succinate <-> NADH + H+ + Fumarate  (cytosol)
   Genes: hth:HTH_1512
Subsystem: Carbon fixation pathways in prokaryotes

1. R09354
   Plicamycin -> 4'-keto-mithramycin + 2 H+  (cytosol)
   Genes: ag:CAK50787
Subsystem: Biosynthesis of type II polyketide products

1. Carbonic acid hydro-lyase, EC 4.2.1.1
   H+ + H2CO3 <-> H2O + CO2  (cytosol)
   Genes: edu:LIU_07840 or alg:AQULUS_11450 or ase:ACPL_6843
Subsystem: cyanate degradation

1. 1-deoxy-1-imino-D-erythrose 4-phosphate synthase, EC 2.2.1.1
   Aminofructose 6-phosphate + ribose-5-phosphate <-> Iminoerythrose 4-phosphate + Sedoheptulose7-phosphate  (cytosol)
   Genes: emu:EMQU_2570 or apv:Apar_0129 or ehr:EHR_12335 or ecas:ECBG_01696
Subsystem: Biosynthesis of ansamycins

1. butanal dehydrogenase, EC 1.2.1.10, 1.2.1.57, 1.2.1.87
   Butanal + NAD + CoA <-> Butyryl-CoA + NADH + H+  (cytosol)
   Genes: ehr:EHR_03695
2. (S)-2-Hydroxy-2-Methyl-3-Oxobutanoate Carboxy-Lyase, EC 4.1.1.5
   H+ + (2S)-2-hydroxy-2-methyl-3-oxobutanoate -> (-)-acetoin + CO2  (cytosol)
   Genes: ehr:EHR_09335
Subsystem: Butanoate metabolism

1. GDPmannose:dolichyl-phosphate O-beta-D-mannosyltransferase, EC 2.4.1.83
   Dolichyl phosphate + H+ + GDP-mannose <-> Dolichyl phosphate D-mannose + GDP  (cytosol)
   Genes: nph:NP_4658A or mag:amb1082
Subsystem: N-Glycan biosynthesis

1. CTP:3-deoxy-D-manno-octulosonate cytidylyltransferase, EC 2.7.7.38
   KDO + CTP -> CMP-KDO + PPi + H+  (cytosol)
   Genes: lyj:FKV23_08795
2. Udp-2,3-Bis(3-Hydroxytetradecanoyl)Glucosamine:2,3-Bis-(3-Hydroxytetradecanoyl)-Alpha-D-Glucosaminyl-1-Phosphate 2,3-Bis(3-Hydroxytetradecanoyl)-Glucosaminyltransferase, EC 2.4.1.182
   UDP-2,3-bis(3-hydroxytetradecanoyl)glucosamine + Lipid X <-> Lipid A disaccharide + UDP  (cytosol)
   Genes: bacc:BRDCF_p905
Subsystem: Lipopolysaccharide biosynthesis

1. Propionate--Coa Ligase, EC 6.2.1.1, 6.2.1.17
   ATP + CoA + Propionate -> PPi + AMP + H+ + Propionyl-CoA  (cytosol)
   Genes: llm:llmg_0627
Subsystem: beta-alanine biosynthesis II

1. rxn04482
   (S)-4-Hydroxymandelate + FMN <-> 4-Hydroxybenzoylformate + FMNH2  (cytosol)
   Genes: mrm:A7982_09601
Subsystem: Biosynthesis of vancomycin group antibiotics

1. 4-amino-5-aminomethyl-2-methylpyrimidine aminohydrolase, EC 3.5.99.2
   NH3 + Toxopyrimidine -> (4-amino-2-methylpyrimidin-5-yl)methanaminium + H2O + H+  (cytosol)
   Genes: ehr:EHR_13955
Subsystem: base-degraded thiamine salvage

1. O3-Acetyl-L-serine acetate-lyase (adding hydrogen sulfide), EC 2.5.1.47
   O-Acetyl-L-serine + Selenide <-> Selenocysteine + Acetate  (cytosol)
   Genes: ehr:EHR_12325 or ehr:EHR_03165
Subsystem: superpathway of seleno-compound metabolism

1. glutarate-semialdehyde:NAD+ oxidoreductase, EC 1.2.1.20
   5-Oxopentanoate + H2O + NAD <-> Glutarate + NADH + 2 H+  (cytosol)
   Genes: ehr:EHR_06400
Subsystem: Lysine degradation

1. N-Acetyl-D-galactosaminyl-(N-acetylneuraminyl)-D-galactosyl-D- glucosylceramide N-acetylhexosaminohydrolase, EC 3.2.1.52
   GM2 + H2O <-> N-Acetyl-beta-D-galactosamine + GM3  (cytosol)
   Genes: vig:BKP57_05100 or ehr:EHR_10495 or erm:EYR00_13265 or ehr:EHR_13275
Subsystem: Glycosphingolipid biosynthesis - ganglio series

1. Hydroxymethylglutaryl Coa Synthase, Mitochondrial, EC 2.3.3.10, 4.1.3.5
   Acetoacetyl-CoA + H2O + Acetyl-CoA -> CoA + H+ + HMG-CoA  (cytosol)
   Genes: ehr:EHR_13750
Subsystem: Synthesis and degradation of ketone bodies

1. 2-Oxoglutarate dehydrogenase complex, EC 1.2.1.M9, 1.2.4.2, 1.8.1.4
   NAD + CoA + 2-Oxoglutarate <-> NADH + CO2 + Succinyl-CoA  (cytosol)
   Genes: ehr:EHR_12850
Subsystem: superpathway of cytosolic glycolysis (plants), pyruvate dehydrogenase and TCA cycle

1. Presqualene-Diphosphate Diphosphate-Lyase (15-Cis-4,4'-Diapophytoene-Forming), EC 2.5.1.96
   Presqualene diphosphate -> PPi + H+ + Dehydrosqualene  (cytosol)
   Genes: edu:LIU_01925
Subsystem: Carotenoid biosynthesis

1. Farnesyl-diphosphate:farnesyl-diphosphate farnesyltransferase, EC 2.5.1.-, 2.5.1.103, 2.5.1.21
   2 Farnesyldiphosphate -> PPi + H+ + Presqualene diphosphate  (cytosol)
   Genes: edu:LIU_01925
Subsystem: Steroid biosynthesis

1. Estrone 3-sulfate sulfohydrolase, EC 3.1.6.1, 3.1.6.2
   Estrone 3-sulfate + H2O -> Estrone + Sulfate + H+  (cytosol)
   Genes: vir:X953_15095
Subsystem: Steroid hormone biosynthesis

1. Udp-N-Acetyl-D-Mannosamine:N-Acetyl-Beta-D-Glucosaminyldiphosphoundecaprenol Beta-1,4-N-Acetylmannosaminyltransferase, EC 2.4.1.187
   Undecaprenyl diphospho N-acetyl-glucosamine + UDP-N-acetyl-D-mannosamine <-> N-Acetyl-beta-D-mannosaminyl-1,4-N-acetyl-D- glucosaminyldiphosphoundecaprenol + UDP  (cytosol)
Subsystem: poly(ribitol phosphate) wall teichoic acid biosynthesis I (B. subtilis)

1. Acyl-Coa:Sn-Glycerol-3-Phosphate 1-O-Acyltransferase, EC 2.3.1.15
   Glycerol-3-phosphate + strcoa <-> 1-octadecanoyl-sn-glycerol 3-phosphate + CoA  (cytosol)
Subsystem: superpathway of phospholipid biosynthesis I (bacteria)

1. R09996
   2 NO <-> O2 + N2  (cytosol)
Subsystem: nitrite-dependent anaerobic methane oxidation

1. Reduced Flavodoxin:Dinitrogen Oxidoreductase (Atp-Hydrolysing), EC 1.19.6.1
   6 Reduced-flavodoxins + H2O + ATP + 7 H+ + N2 <-> 6 Oxidized-flavodoxins + ADP + Phosphate + 2 NH3  (cytosol)
Subsystem: nitrogen fixation II (flavodoxin)

1. RXN-8926
   Isobutyryl-CoA + 3 H2O + H+ + 2 Malonyl-acyl-carrierprotein- <-> (E)-8-methyl-6-nonenoate + 4 O2 + CoA + 2 ACP  (cytosol)
2. rxn41088_c
   9 NADPH + 8 H+ + Isobutyryl-CoA + 2 Malonyl-acyl-carrierprotein- <-> 5 H2O + 9 NADP + CoA + 2 ACP + (E)-8-methyl-6-nonenoate  (cytosol)
Subsystem: capsaicin biosynthesis

1. RXN-9458.ce
   2 Fe2+ [extracellular] <-> 2 Fe2+ [cytosol]
Subsystem: iron reduction and absorption

1. Farnesyl Diphosphate:Isopentenyl Diphosphate Farnesyl Cistransferase, EC 2.5.1.-
   Isopentenyldiphosphate + Farnesyldiphosphate -> trans,trans,cis-Geranylgeranyl diphosphate + PPi + H+  (cytosol)
Subsystem: rubber biosynthesis

1. rxn41427_c, EC 2.8.1.m
   3 H+ + H2S + L-Aspartate4-semialdehyde + 2 Reduced-ferredoxins <-> H2O + Homocysteine + 2 Oxidized-ferredoxins  (cytosol)
Subsystem: L-methionine biosynthesis IV (archaea)

1. aryl-ester hydrolase, EC 3.1.1.-, 3.1.1.2
   H2O + 4-Hydroxyphenylacetate <-> Acetate + Quinol  (cytosol)
Subsystem: Bisphenol degradation

1. benzene-1,4-diol synthase, EC 3.5.4.-
   H2O + H+ + p-Aminophenol <-> NH3 + Quinol  (cytosol)
Subsystem: 4-aminophenol degradation

1. nitrate transport in via nitrite antiport
   Nitrite [extracellular] + Nitrate [extracellular] <-> Nitrite [cytosol] + Nitrate [cytosol]
Subsystem: nitrate reduction I (denitrification)

1. L-Aspartate-4-Semialdehyde Hydro-Lyase (Adding Pyruvate And Cyclizing), EC 4.2.1.52
   Pyruvate + L-Aspartate4-semialdehyde -> Dihydrodipicolinate + 2 H2O + H+  (cytosol)
Subsystem: L-lysine biosynthesis I

1. bifurcating [FeFe] hydrogenase, EC 1.12.1.4
   NAD + 2 H2 + 2 Oxidized-ferredoxins <-> NADH + 3 H+ + 2 Reduced-ferredoxins  (cytosol)
Subsystem: hydrogen production I